A KEGG organism pathway
Organism: Cronobacter turicensis (Prokaryotes > Bacteria > Enterobacteria > Cronobacter)
Genes are placed on KEGG's reference pathway by orthology. The organism may not use every step.

## Reaction sequence 1
1) Nitrate => Nitrite. Nitrite + Acceptor + H2O <=> Nitrate + Reduced acceptor (R00798, EC 1.7.99.-). Catalysed by nitrate reductase / nitrite oxidoreductase, alpha subunit: narG (CTU_24010); nitrate reductase / nitrite oxidoreductase, beta subunit: narH (CTU_24000); assimilatory nitrate reductase catalytic subunit: nasA (CTU_24070); nitrate reductase gamma subunit: narI (CTU_23980). Alternatively: Nitrate + Hydroquinone <=> Nitrite + Quinone + H2O (R09497, EC 1.7.5.1). Catalysed by nitrate reductase / nitrite oxidoreductase, alpha subunit: narG; nitrate reductase / nitrite oxidoreductase, beta subunit: narH; nitrate reductase gamma subunit: narI.
2) Nitrite => Ammonia. Ammonia + 3 NAD+ + 2 H2O <=> Nitrite + 3 NADH + 3 H+ (R00787, EC 1.7.1.15, 1.7.1.4). Catalysed by nitrite reductase [NAD(P)H]: nasB (CTU_24080); nitrite reductase (NADH) large subunit: nirB (CTU_38830); nitrite reductase (NADH) small subunit: nirD (CTU_38840).

Name of this pathway: Nitrogen cycle - Cronobacter turicensis
KEGG pathway ctu01310
Class: Pathway map

## Modules complete in this genome
* Assimilatory nitrate reduction, nitrate => ammonia (M00531)
* Dissimilatory nitrate reduction, nitrate => ammonia (M00530)
